One subsystem of iMM1415 (ImNotaGit/MTA), a genome-scale metabolic model of Mus musculus: 12 reactions and 2 genes.

1. Biotinidase (biotin), nuclear, EC 3.5.1.12
   Biocyt c + H2O => Biotin + L-Lysine  (nucleus)
   Genes: Btd

2. Biotinidase (biotin), extracellular, EC 3.5.1.12
   Biocyt c + H2O => Biotin + L-Lysine  (extracellular space)
   Genes: Btd

3. Proteolysis of apoC-Lys-btn
   Holocarboxylase (biotin covalent bound to Lys residue of apoC) + H2O => Apocarboxlase (no lys residue) + Biocyt c  (cytosol)

4. Apocarboxylase formation
   Apocarboxlase (no lys residue) + L-Lysine => Apocarboxylase (Lys residue) + H+ + H2O  (cytosol)

5. Holocarboxylase synthestase (biotin protein ligase)
   Apocarboxylase (Lys residue) + Biotinyl 5 AMP C20H27N7O9PS => AMP C10H12N5O7P + Holocarboxylase (biotin covalent bound to Lys residue of apoC) + H+  (cytosol)
   Genes: Hlcs

6. Biotinidase (biotin), EC 3.5.1.12
   Biocyt c + H2O => Biotin + L-Lysine  (cytosol)
   Genes: Btd

7. Biotin acetyl CoA carboxylase ligase, EC 6.2.1.11, 6.3.4.10, 6.3.4.11
   ATP C10H12N5O13P3 + Biotin + H+ => Biotinyl 5 AMP C20H27N7O9PS + Diphosphate  (cytosol)
   Genes: Hlcs

8. Proteolysis of apoC-Lys-btn, mitochondrial
   Holocarboxylase (biotin covalent bound to Lys residue of apoC) + H2O => Apocarboxlase (no lys residue) + Biocyt c  (mitochondrion)

9. Apocarboxylase formation, mitochondrial
   Apocarboxlase (no lys residue) + L-Lysine => Apocarboxylase (Lys residue) + H+ + H2O  (mitochondrion)

10. Holocarboxylase synthestase (biotin protein ligase), mitochondrial
   Apocarboxylase (Lys residue) + Biotinyl 5 AMP C20H27N7O9PS => AMP C10H12N5O7P + Holocarboxylase (biotin covalent bound to Lys residue of apoC) + H+  (mitochondrion)
   Genes: Hlcs

11. Biotinidase (biotin), mitochondrial, EC 3.5.1.12
   Biocyt c + H2O => Biotin + L-Lysine  (mitochondrion)
   Genes: Btd

12. Biotin-[acetyl-CoA-carboxylase] ligase, mitochondrial, EC 6.2.1.11, 6.3.4.10, 6.3.4.11
   ATP C10H12N5O13P3 + Biotin + H+ => Biotinyl 5 AMP C20H27N7O9PS + Diphosphate  (mitochondrion)
   Genes: Hlcs

Subsystem: Biotin Metabolism